1010840.4 (emmamglass/PATHGENN): Folate biosynthesis
Organism: Streptococcus pyogenes MGAS1882
12 reactions and 9 genes.
The model file names no subsystems; reactions are grouped by the subsystem or pathway that their identifiers have in BiGG, VMH, KEGG or MetaCyc, so a group may be only a fragment of its pathway.
The model names genes by KEGG entries, such as stg:MGAS15252_1539. These are probably homologs, not this organism's own genes.

1. Aminodeoxychorismate Synthase (rxn20499_c), EC 2.6.1.85
   L-Glutamine + Chorismate ⇌ ADC + L-Glutamate  (cytosol)
   Genes: stg:MGAS15252_1539

2. 7,8-dihydrofolate synthetase (rxn19488_c), EC 6.3.2.12, 6.3.2.17
   Dihydropteroate + ATP + L-Glutamate → Dihydrofolate + ADP + Phosphate + H+  (cytosol)
   Genes: spy:SPy_0814 or stg:MGAS15252_0822

3. Aminodeoxychorismate Lyase (rxn19071_c), EC 4.1.3.38
   ADC → ABEE + Pyruvate + H+  (cytosol)
   Genes: stg:MGAS15252_1539

4. (2-amino-4-hydroxy-7,8-dihydropteridin-6-yl)methyl-diphosphate:4-aminobenzoate 2-amino-4-hydroxydihydropteridine-6-methenyltransferase (rxn30380_c), EC 2.5.1.15
   ABEE + 2-Amino-4-hydroxy-6-hydroxymethyl-7-8-dihydropteridinediphosphate → PPi + Dihydropteroate  (cytosol)
   Genes: stg:MGAS15252_0824

5. 2-Amino-4-hydroxy-6-hydroxymethyl-7,8-dihydropteridine:4- (rxn30369_c), EC 2.5.1.15
   ABEE + 6-hydroxymethyl dihydropterin ⇌ H2O + Dihydropteroate  (cytosol)
   Genes: stg:MGAS15252_0824

6. Gtp 8,9-Hydrolase (rxn00302_c), EC 3.5.4.16
   H2O + GTP → Formamidopyrimidine nucleoside triphosphate + H+  (cytosol)
   Genes: spya:A20_0860 or fva:FV113G1_34140

7. Formamidopyrimidine Nucleoside Triphosphate Amidohydrolase (rxn03419_c), EC 3.5.4.16
   H2O + Formamidopyrimidine nucleoside triphosphate ⇌ 2,5-Diaminopyrimidine nucleoside triphosphate + Formate + H+  (cytosol)
   Genes: spya:A20_0860 or fva:FV113G1_34140

8. 2,5-Diaminopyrimidine Nucleoside Triphosphate Mutase (rxn03421_c), EC 3.5.4.16
   2,5-Diaminopyrimidine nucleoside triphosphate ⇌ 2,5-Diamino-6-(5'-triphosphoryl-3',4'-trihydroxy-2'-oxopentyl)- amino-4-oxopyrimidine  (cytosol)
   Genes: spya:A20_0860 or fva:FV113G1_34140

9. 2-Amino-4-Hydroxy-6-(Erythro-1,2,3-Trihydroxypropyl) Dihydropteridine Triphosphate Hydrolase (rxn03174_c), EC 3.5.4.16
   2,5-Diamino-6-(5'-triphosphoryl-3',4'-trihydroxy-2'-oxopentyl)- amino-4-oxopyrimidine → 7,8-Dihydroneopterin 3'-triphosphate + H2O  (cytosol)
   Genes: spya:A20_0860 or fva:FV113G1_34140

10. Dihydroneopterin triphosphate pyrophosphatase (rxn03173_c), EC 3.6.1.-, 3.6.1.67
   H2O + 7,8-Dihydroneopterin 3'-triphosphate → Dihydroneopterin phosphate + PPi + H+  (cytosol)
   Genes: fre:Franean1_4065

11. Dihydroneopterin Aldolase (rxn30368_c), EC 4.1.2.25
   Dihydroneopterin ⇌ Glycolaldehyde + 6-hydroxymethyl dihydropterin  (cytosol)
   Genes: spy:SPy_1099

12. 2-amino-4-hydroxy-6-hydroxymethyldihydropteridine diphosphokinase (rxn30396_c), EC 2.7.6.3
   6-hydroxymethyl dihydropterin + ATP ⇌ 2-Amino-4-hydroxy-6-hydroxymethyl-7-8-dihydropteridinediphosphate + AMP + 2 H+  (cytosol)
   Genes: spy:SPy_1100